One subsystem of Cystobacter fuscus strain DSM 52655 (danielriosgarza/state_of_the_art_gapfilling), a genome-scale metabolic model of Cystobacter fuscus: 9 reactions and 21 genes.
The model file names no subsystems; reactions are grouped by the subsystem or pathway that their identifiers have in BiGG, VMH, KEGG or MetaCyc, so a group may be only a fragment of its pathway.

1. L-Tyrosine:2-oxoglutarate aminotransferase, EC 2.6.1.1, 2.6.1.5, 2.6.1.57
   2-Oxoglutarate + L-Tyrosine <=> L-Glutamate + p-hydroxyphenylpyruvate  (cytosol)
   Genes: (43_._3_._peg_._10323 or 43_._3_._peg_._6543 or 43_._3_._peg_._7134 or 43_._3_._peg_._2407 or 43_._3_._peg_._864 or 43_._3_._peg_._10471 or 43_._3_._peg_._5458 or 43_._3_._peg_._6251 or 43_._3_._peg_._5949 or 43_._3_._peg_._169) or 43_._3_._peg_._3979

2. 4-Hydroxyphenylpyruvate:oxygen oxidoreductase (hydroxylating,decarboxylating), EC 1.13.11.27
   O2 + p-hydroxyphenylpyruvate <=> CO2 + Homogentisate  (cytosol)
   Genes: 43_._3_._peg_._9317 or 43_._3_._peg_._3097

3. Chorismate hydroxymutase, EC 5.4.4.2, 5.4.99.6
   Chorismate <=> Isochorismate  (cytosol)
   Genes: 43_._3_._peg_._4831 or 43_._3_._peg_._7850 or (43_._3_._peg_._4831 or 43_._3_._peg_._7850)

4. 2-succinyl-5-enolpyruvyl-6-hydroxy-3-cyclohexene-1-carboxylate synthase, EC 2.2.1.9
   2-Oxoglutarate + H+ + Isochorismate => CO2 + 2-Succinyl-5-enolpyruvyl-6-hydroxy-3-cyclohexene-1-carboxylate  (cytosol)
   Genes: 43_._3_._peg_._4832

5. 2-succinyl-6-hydroxy-2,4-cyclohexadiene-1-carboxylate synthase, EC 4.2.99.20
   2-Succinyl-5-enolpyruvyl-6-hydroxy-3-cyclohexene-1-carboxylate => Pyruvate + SHCHC  (cytosol)
   Genes: 43_._3_._peg_._4833

6. (1R,6R)-6-hydroxy-2-succinylcyclohexa-2,4-diene-1-carboxylate hydrolyase (2-succinylbenzoate-forming), EC 4.2.1.113
   SHCHC => H2O + Succinylbenzoate  (cytosol)
   Genes: 43_._3_._peg_._4835

7. O-Succinylbenzoate:CoA ligase (AMP-forming), EC 6.2.1.26
   ATP + CoA + Succinylbenzoate => PPi + AMP + H+ + Succinylbenzoyl-CoA  (cytosol)
   Genes: 43_._3_._peg_._4836

8. 4-(2-carboxyphenyl)-4-oxobutanoyl-CoA dehydratase (cyclizing), EC 4.1.3.36
   H+ + Succinylbenzoyl-CoA => H2O + 1,4-Dihydroxy-2-naphthoyl-CoA  (cytosol)
   Genes: 43_._3_._peg_._4555

9. 1,4-dihydroxy-2-naphthoyl-CoA hydrolase, EC 3.1.2.28
   H2O + 1,4-Dihydroxy-2-naphthoyl-CoA => CoA + H+ + 1-4-Dihydroxy-2-naphthoate  (cytosol)
   Genes: 43_._3_._peg_._1289

Subsystem: Ubiquinone and other terpenoid-quinone biosynthesis